One subsystem of PlantCoreMetabolism v2.0.0 (cropsinsilico/tissue-specific-FBA-models), a genome-scale metabolic model of an organism or community that the file does not name: 9 reactions.

- H2O + 0.7 aIMP + 0.3 IMP + NAD => 0.07 aXANTHOSINE-5-PHOSPHATE + 1.63 H+ + NADH + 0.93 XANTHOSINE-5-PHOSPHATE in the cytoplasm. IMP-DEHYDROG-RXN:NIL (EC 1.1.1.205), no gene assigned.
- L-Glutamine + 0.93 XANTHOSINE-5-PHOSPHATE + 0.07 aXANTHOSINE-5-PHOSPHATE + H2O + 0.65 ATP + 0.35 aATP => 0.75 GMP + AMP + 1.2 H+ + 0.19 aGMP + 0.06 aGMP + 0.65 PPi + L-Glutamate + 0.35 aPPI in the cytoplasm. GMP-SYN-GLUT-RXN:GMP synthetase (glutamine-hydrolysing) (EC 6.3.5.2), no gene assigned.
- 0.75 GMP + 0.35 aATP + 0.19 aGMP + 0.78 H+ + 0.06 aGMP + 0.65 ATP => 0.5 aGDP + 0.5 ADP + 0.5 aADP + 0.5 GDP in the cytoplasm. GUANYL-KIN-RXN:Guanylate kinase (EC 2.7.4.8), no gene assigned.
- 0.35 aATP + 0.5 aGDP + 0.5 GDP + 0.65 ATP <=> 0.35 aGTP + 0.65 GTP + 0.5 ADP + 0.5 aADP in the cytoplasm. GDPKIN-RXN:NIL (EC 2.7.4.6), no gene assigned.
- 0.1 aATP [plastid] + 1.4 H+ [cytoplasm] + 0.5 GMP [plastid] + 0.9 ATP [plastid] + 0.5 GMP [plastid] => 0.2 aADP [plastid] + 0.2 GDP [plastid] + 0.8 ADP [plastid] + 0.8 aGDP [plastid]. GUANYL-KIN-RXN:Guanylate kinase (EC 2.7.4.8), no gene assigned.
- 0.1 aATP + 0.2 GDP + 0.9 ATP + 0.8 aGDP <=> 0.1 aGTP + 0.9 GTP + 0.2 aADP + 0.8 ADP + 0.6 H+ in the plastid. GDPKIN-RXN:NIL (EC 2.7.4.6), no gene assigned.
- Reduced thioredoxin + 0.2 GDP + 0.8 aGDP => 0.1 dGDP + Oxidized thioredoxin + 0.5 dGDP + 0.4 dGDP + H2O + 1.1 H+ in the plastid. GDPREDUCT-RXN:NIL (EC 1.17.4.1), no gene assigned.
- 0.1 aATP + 0.9 ATP + 0.4 dGDP + 0.1 dGDP + 0.5 dGDP + 0.1 H+ => 0.4 dGTP + 0.1 dGTP + 0.8 ADP + 0.2 aADP + 0.5 dGTP in the plastid. DGDPKIN-RXN:NIL (EC 2.7.4.6), no gene assigned.
- 0.1 aATP + 0.8 aGDP + 0.9 ATP + 0.2 GDP <=> 0.9 GTP + 0.6 H+ + 0.8 ADP + 0.2 aADP + 0.1 aGTP in the mitochondrion. GDPKIN-RXN:NIL (EC 2.7.4.6), no gene assigned.

Subsystem: guanosinenucleotidesless thanigreater thandenovoless than/igreater thanbiosynthesis